Phosphatidylethanolamine Biosynthesis PE(16:0/14:1(9Z)) (SMP0166831, PW168500)

Organism: Rattus norvegicus
Category: Metabolite Pathway / Metabolic
Propagated by homology from SMP0015144

Description:
Phosphatidylethanolamines (PE) are a class of phospholipids that incorporate a phosphoric acid headgroup into a diacylglycerol backbone. They are the second most abundant phospholipid in eukaryotic cell membranes, and contrary to phosphatidylcholine, it is concentrated with phosphatidylserine in the cell membrane's inner leaflet. In Homo sapiens, there exist two phosphatidylethanolamine biosynthesis pathways. In the visualization, all enzymes that are dark green in colour are membrane-localized. The first pathway synthesizes phosphatidylethanolamine from ethanolamine via the Kennedy pathway. First, the cytosol-localized enzyme choline/ethanolamine kinase catalyzes the conversion of choline into phosphocholine. Second, choline-phosphate cytidylyltransferase, localized to the endoplasmic reticulum membrane, catalyzes the conversion of phosphocholine to CDP-choline. Last, choline/ethanolaminephosphotransferase catalyzes phosphatidylcholine biosynthesis from CDP-choline. It requires either magnesium or manganese ions as cofactors. Phosphatidylethanolamine is also synthesized from phosphatidylserine at the mitochondrial inner membrane by phosphatidylserine decarboxylase. Phosphatidylserine, itself, is synthesized using a base-exchange reaction with phosphatidylcholine. This reaction is catalyzed by phosphatidylserine synthase which is located in the endoplasmic reticulum membrane.

Reactions among these elements:
1. Ethanolamine + Adenosine triphosphate => O-Phosphoethanolamine + Adenosine diphosphate + Hydrogen Ion; catalysed by Choline/ethanolamine kinase (Chka)
2. CDP-ethanolamine + DG(16:0/14:1(9Z)/0:0) => Cytidine monophosphate + PE(16:0/14:1(9Z)); catalysed by Choline/ethanolaminephosphotransferase
3. PC(16:0/14:1(9Z)) + L-Serine => Choline + PS(16:0/14:1(9Z)); catalysed by Phosphatidylserine synthase
4. PS(16:0/14:1(9Z)) => PE(16:0/14:1(9Z)) + Carbon dioxide; catalysed by Phosphatidylserine decarboxylase

Proteins:
Choline/ethanolamine kinase; Choline-phosphate cytidylyltransferase B; PhosphatidylSerine SYnthase; Choline/EthanolaminePhosphoTransferase

Genes in the diagram:
Etnk2, Pcyt1b, Ptdss1, Pisd, Selenoi

Metabolites:
Adenosine diphosphate; Adenosine triphosphate; Carbon dioxide; CDP-ethanolamine; Choline; Cytidine monophosphate; Cytidine triphosphate; DG(16:0/14:1(9Z)/0:0); Ethanolamine; Hydrogen Ion; L-Serine; O-Phosphoethanolamine; PC(16:0/14:1(9Z)); PE(16:0/14:1(9Z)); Phosphatidylcholine; PS(16:0/14:1(9Z)); Pyrophosphate

References:
PMID 15057822, PMID 15632090, PMID 22673903